v4.1.2 (Halion1/dFBA-Y.lipo): Glycerolipid metabolism
Organism: Yarrowia lipolytica
31 reactions and 29 genes.

reaction | equation | compartment | EC | gene rule | PMID
y000168: aldehyde dehydrogenase (2-methylbutanol, NADP) | 2-methylbutanal + H+ + NADPH → 2-methylbutanol + NADP(+) | cytoplasm | 1.1.1.-, 1.1.1.2 | YALI0A15906g or YALI0B07117g or YALI0B21780g or YALI0C09119g or YALI0C13508g or YALI0D04092g or YALI0E18348g or YALI0F06974g or YALI0F18590g | 12210903, 12423374
y000173: aldehyde dehydrogenase (acetaldehyde, NADP) | acetaldehyde + H2O + NADP(+) → acetate + 2 H+ + NADPH | cytoplasm | 1.2.1.4 | YALI0C03025g or YALI0D07942g or YALI0E00264g or YALI0F04444g | 15256563
y000177: aldehyde dehydrogenase (indole-3-acetaldehyde, NADP) | H2O + indol-3-ylacetaldehyde + NADP(+) → 2 H+ + indole-3-acetate + NADPH | cytoplasm | 1.2.1.4 | YALI0C03025g or YALI0D07942g or YALI0E00264g or YALI0F04444g | -
y000487: glycerol dehydrogenase (NADP-dependent) | glycerol + NADP(+) → H+ + NADPH + glycerone | cytoplasm | 1.1.1.156 | YALI0A15906g or YALI0B07117g or YALI0B21780g or YALI0C09119g or YALI0C13508g or YALI0D04092g or YALI0E18348g or YALI0F06974g or YALI0F18590g | 11113971
y000354: dihydroxyacetone kinase | ATP + glycerone → ADP + dihydroxyacetone phosphate + H+ | cytoplasm | 2.7.1.28, 2.7.1.29 | YALI0E20691g or YALI0F09273g | -
y000174: aldehyde dehydrogenase (acetylaldehyde, NAD) | acetaldehyde + H2O + NAD → acetate + 2 H+ + NADH | mitochondrion | 1.2.1.5 | YALI0C03025g or YALI0D07942g or YALI0E00264g or YALI0F04444g | 15256563
y000175: aldehyde dehydrogenase (acetylaldehyde, NADP) | acetaldehyde + H2O + NADP(+) → acetate + 2 H+ + NADPH | mitochondrion | 1.2.1.5 | YALI0C03025g or YALI0D07942g or YALI0E00264g or YALI0F04444g | 15256563
y000176: aldehyde dehydrogenase (indole-3-acetaldehyde, NAD) | H2O + indol-3-ylacetaldehyde + NAD → 2 H+ + indole-3-acetate + NADH | mitochondrion | 1.2.1.5 | YALI0C03025g or YALI0D07942g or YALI0E00264g or YALI0F04444g | -
y000178: aldehyde dehydrogenase (indole-3-acetaldehyde, NADP) | H2O + indol-3-ylacetaldehyde + NADP(+) → 2 H+ + indole-3-acetate + NADPH | mitochondrion | 1.2.1.5 | YALI0C03025g or YALI0D07942g or YALI0E00264g or YALI0F04444g | 9675847
y000201: Aminobutyraldehyde dehydrogenase | 4-aminobutanal + H2O + NAD → gamma-aminobutyrate + 2 H+ + NADH | mitochondrion | 1.2.1.5 | YALI0C03025g or YALI0D07942g or YALI0E00264g or YALI0F04444g | -
y000337: diacylglycerol pyrophosphate phosphatase | H2O + phosphatidate → phosphate + diglyceride | endoplasmic reticulum membrane | 3.1.3.4 | YALI0D27016g | -
y000336_1: diacylglycerol acyltransferase | acyl-CoA + diglyceride → CoA + triglyceride | endoplasmic reticulum membrane | 2.3.1.20 | YALI0E32769g | -
y102884: PE diacylglycerol acyltransferase | phosphatidylethanolamine + diglyceride ⇌ triglyceride + 1-acylglycerophosphoethanolamine | endoplasmic reticulum membrane | 2.3.1.158 | YALI0E16797g | 22345606
y102948: PC diacylglycerol acyltransferase | phosphatidylcholine + diglyceride ⇌ triglyceride + 1-acylglycerophosphocholine | endoplasmic reticulum membrane | 2.3.1.158 | YALI0E16797g | 22345606
y000337_2: diacylglycerol pyrophosphate phosphatase | H2O + phosphatidate → phosphate + diglyceride | Golgi membrane | 3.1.3.4 | YALI0B14531g | -
y000488: glycerol kinase | ATP + glycerol → ADP + glycerol 3-phosphate + H+ | cytoplasm | 2.7.1.30 | YALI0F00484g | -
y000496: glycerol-3-phosphate/dihydroxyacetone phosphate acyltransferase | glycerol 3-phosphate + acyl-CoA → CoA + 1-acyl-sn-glycerol 3-phosphate | lipid particle | 2.3.1.15 | YALI0C00209g | -
y103224: DGPP phosphatase | H2O + 1,2-diacylglycerol 3-diphosphate → phosphate + H+ + phosphatidate | vacuolar membrane | 3.1.3.4, 3.1.3.81 | YALI0B14531g | 22345606
y000337_1: diacylglycerol pyrophosphate phosphatase | H2O + phosphatidate → phosphate + diglyceride | vacuolar membrane | 3.1.3.4 | YALI0B14531g | -
y103244: lysoPA phosphatase, vacuolar membrane | H2O + 1-acyl-sn-glycerol 3-phosphate → phosphate + 1-monoglyceride | vacuolar membrane | 3.1.3.4, 3.1.3.81 | YALI0B14531g | 22345606
y103304: DAG lipase, mitochondrion | H2O + diglyceride → H+ + 1-monoglyceride + fatty acid | mitochondrion | 3.1.1.3 | YALI0E31515g | 22345606
y103316: PC phospholipase A2, lipid particle | H2O + phosphatidylcholine → H+ + fatty acid + 1-acylglycerophosphocholine | lipid particle | 3.1.1.3 | YALI0F10010g | 22345606
y200004: extracellular tributyrin hydrolysis | H2O + tributyrin → butyrate + dibutyrin | extracellular | 3.1.1.3 | YALI0A20350g | -
y200005: extracellular dibutyrin hydrolysis | H2O + dibutyrin → butyrate + monobutyrate | extracellular | 3.1.1.34 | YALI0A20350g | -
y200006: extracellular monobutyrate hydrolysis | H2O + monobutyrate → glycerol + butyrate | extracellular | - | YALI0D19184g and YALI0B09361g | -
y000336: diacylglycerol acyltransferase | acyl-CoA + diglyceride ⇌ CoA + triglyceride | lipid particle | 2.3.1.20 | YALI0E32769g | -
y001053: triacylglycerol lipase | H2O + triglyceride → H+ + fatty acid + diglyceride | lipid particle | 3.1.1.3 | YALI0D17534g or YALI0F10010g | -
y103296: DAG lipase, lipid particle | H2O + diglyceride → H+ + fatty acid + 1-monoglyceride | lipid particle | 3.1.1.3 | YALI0D16379g | 22345606
y103308: MAG lipase | H2O + 1-monoglyceride → H+ + glycerol + fatty acid | lipid particle | 3.1.1.23 | YALI0C14520g | 22345606
y103312: lysoPE acyltransferase, lipid particle | acyl-CoA + 1-acylglycerophosphoethanolamine → CoA + phosphatidylethanolamine | lipid particle | 3.1.1.3 | YALI0D16379g | 20016004
y103324: PE phospholipase A2, lipid particle | H2O + phosphatidylethanolamine → H+ + fatty acid + 1-acylglycerophosphoethanolamine | lipid particle | 3.1.1.3 | YALI0F10010g | 22345606

Genes: YALI0A15906g, YALI0B07117g, YALI0B21780g, YALI0C09119g, YALI0C13508g, YALI0D04092g, YALI0E18348g, YALI0F06974g, YALI0F18590g, YALI0C03025g, YALI0D07942g, YALI0E00264g, YALI0F04444g, YALI0E32769g, YALI0D27016g, YALI0B14531g, YALI0E20691g, YALI0F09273g, YALI0F00484g, YALI0C00209g, YALI0D17534g, YALI0F10010g, YALI0E16797g, YALI0D16379g, YALI0E31515g, YALI0C14520g, YALI0A20350g, YALI0D19184g, YALI0B09361g